De Novo Triacylglycerol Biosynthesis TG(i-24:0/19:0/17:0) (SMP0042688, PW043592)

Organism: Homo sapiens
Category: Metabolite Pathway / Metabolic

Description:
A triglyceride (TG, triacylglycerol, TAG, or triacylglyceride) is an ester derived from glycerol and three fatty acids. Triglycerides are the main constituents of body fat in humans and other animals, as well as vegetable fat. They are also present in the blood to enable the bidirectional transference of adipose fat and blood glucose from the liver, and are a major component of human skin oils. (Wikipedia) De novo biosynthesis of triglycerides is also known as the phosphatidic acid pathway, and it is mainly associated with the liver and adipose tissue. All membrane-localized enzymes are coloured dark green in the image. First, dihydroxyacetone phosphate (or glycerone phosphate) from glycolysis is used by the cytosolic enzyme glycerol-3-phosphate dehydrogenase [NAD(+)] to synthesize sn-glycerol 3-phosphate. Second, the mitochondrial outer membrane enzyme glycerol-3-phosphate acyltransferase esterifies an acyl-group to the sn-1 position of sn-glycerol 3-phosphate to form 1-acyl-sn-glycerol 3-phosphate (lysophosphatidic acid or LPA). The next three steps are localized to the endoplasmic reticulum membrane. The enzyme 1-acyl-sn-glycerol-3-phosphate acyltransferase converts LPA into phosphatidic acid (1,2-diacyl-sn-glycerol 3-phosphate) by esterifying an acyl-group to the sn-2 position of the glycerol backbone. Next, magnesium-dependent phosphatidate phosphatase catalyzes the conversion of phosphatidic acid into diacylglycerol. Last, the enzyme diacylglycerol O-acyltransferase synthesizes triacylglycerol from diacylglycerol and a fatty acyl-CoA.

Reactions:
1. NADH + Dihydroxyacetone phosphate + Hydrogen Ion => NAD + Glycerol 3-phosphate; catalysed by Glycerol-3-phosphate dehydrogenase [NAD(+)], cytoplasmic (GPD1)
2. Isotetracosanoyl-CoA + Glycerol 3-phosphate => Coenzyme A + LPA(i-24:0/0:0); catalysed by Glycerol-3-phosphate acyltransferase 1, mitochondrial (GPAM)
3. Nonadecanoyl-CoA + LPA(i-24:0/0:0) => Coenzyme A + PA(i-24:0/19:0); catalysed by 1-acyl-sn-glycerol-3-phosphate acyltransferase alpha (AGPAT1)
4. Water + PA(i-24:0/19:0) => DG(i-24:0/19:0/0:0) + Phosphate; catalysed by Phosphatidate phosphatase LPIN1 (LPIN1)
5. DG(i-24:0/19:0/0:0) + Heptadecanoyl-CoA => Coenzyme A + TG(i-24:0/19:0/17:0); catalysed by Diacylglycerol O-acyltransferase 1 (DGAT1)

Linked pathways:
Glycolysis via Dihydroxyacetone phosphate

Proteins:
Glycerol-3-phosphate acyltransferase 1, mitochondrial (GPAM, Q9HCL2); Glycerol-3-phosphate dehydrogenase [NAD(+)], cytoplasmic (GPD1, P21695); 1-acyl-sn-glycerol-3-phosphate acyltransferase alpha (AGPAT1, Q99943); Diacylglycerol O-acyltransferase 1 (DGAT1, O75907); Phosphatidate phosphatase LPIN1 (LPIN1, Q14693)

Metabolites:
Coenzyme A; DG(i-24:0/19:0/0:0); Dihydroxyacetone phosphate; Glycerol 3-phosphate; Heptadecanoyl-CoA; Hydrogen Ion; Isotetracosanoyl-CoA; LPA(i-24:0/0:0); NAD; NADH; Nonadecanoyl-CoA; PA(i-24:0/19:0); Phosphate; TG(i-24:0/19:0/17:0); Water

References:
PMID 18238778, PMID 21873652, PMID 16214399, PMID 8944226, PMID 24549054, PMID 7772607, PMID 14702039, PMID 17974005